One subsystem of 1311573.5 (emmamglass/PATHGENN), a genome-scale metabolic model of Helicobacter pylori UM032: 19 reactions and 24 genes.
The model file names no subsystems; reactions are grouped by the subsystem or pathway that their identifiers have in BiGG, VMH, KEGG or MetaCyc, so a group may be only a fragment of its pathway.
The model names genes by KEGG entries, such as aae:aq_2114. These are probably homologs, not this organism's own genes.

reaction | equation | compartment | EC | gene rule | PMID
5-Methylthio-5-deoxy-D-ribose-1-phosphate ketol-isomerase | methylthioribose-1-phosphate <=> methylthioribulose-1-phosphate | cytosol | 5.3.1.23 | aae:aq_2114 | -
L-Serine hydro-lyase (deaminating) | L-Serine <=> Dehydroalanine + H2O | cytosol | 4.3.1.17 | hpy:HP0132 or hpyr:K747_12390 | -
Serine Acetyltransferase | Acetyl-CoA + L-Serine <=> CoA + O-Acetyl-L-serine | cytosol | 2.3.1.30 | hpyr:K747_04970 | -
Cysteine Synthase | H2S + O-Acetyl-L-serine => Acetate + L-Cysteine | cytosol | 2.5.1.47, 2.5.1.65 | hpyr:K747_09180 | -
CGT | Mercaptopyruvate + L-Glutamate <=> 2-Oxoglutarate + L-Cysteine | cytosol | 2.6.1.1, 2.6.1.3 | hpyr:K747_07460 | -
L-Cysteate:2-oxoglutarate aminotransferase | L-Cysteate + 2-Oxoglutarate <=> 3-Sulfopyruvate + L-Glutamate | cytosol | 2.6.1.1 | hpyr:K747_07460 | -
3-Sulfino-L-Alanine:2-Oxoglutarate Aminotransferase | 3-Sulfinoalanine + 2-Oxoglutarate <=> 3-Sulfinopyruvate + L-Glutamate | cytosol | 2.6.1.1 | hpyr:K747_07460 | -
2-keto-4-methylthiobutyrate transamination | 4-methylthio 2-oxobutyrate + L-Glutamate <=> 2-Oxoglutarate + L-Methionine | cytosol | 2.6.1.5, 2.6.1.57 | mdv:C5Q96_00430 | -
Methionine Adenosyltransferase | L-Methionine + H2O + ATP => Phosphate + PPi + S-Adenosyl-L-methionine + H+ | cytosol | 2.5.1.6 | hpyr:K747_09635 | -
DNA (cytosine-5-)-methyltransferase | DNA cytosine + S-Adenosyl-L-methionine <=> DNA 5-methylcytosine + S-Adenosyl-homocysteine + H+ | cytosol | 2.1.1.37 | hpyr:K747_08855 or ank:AnaeK_3948 or cis:CINS_0044 or leq:BCB68_09495 or echg:FY206_05140 or kan:IMCC3317_00230 or sgq:SGLAD_v1c04160 or mbh:MMB_0688 or gle:CJD39_08640 or hpyr:K747_12120 or hpyr:K747_05430 | -
S-Adenosyl-L-homocysteine homocysteinylribohydrolase | H2O + S-Adenosyl-homocysteine <=> S-Ribosylhomocysteine + Adenine | cytosol | 3.2.2.9 | hpyr:K747_09260 | -
5'-methylthioadenosine nucleosidase | 5-Methylthioadenosine + H2O <=> 5-Methylthio-D-ribose + Adenine | cytosol | 3.2.2.16, 3.2.2.9 | hpyr:K747_09260 | -
S-(5-deoxy-D-ribos-5-yl)-L-homocysteine homocysteine-lyase[(4S)-4,5-dihydroxypentan-2,3-dione-forming] | S-Ribosylhomocysteine => N-(3-Oxododecanoyl)homoserine lactone + Homocysteine | cytosol | 4.4.1.21 | hpyr:K747_09190 | -
5-Methyltetrahydrofolate:L-homocysteine S-methyltransferase | Homocysteine + 5-Methyltetrahydrofolate <=> L-Methionine + Tetrahydrofolate | cytosol | 2.1.1.13 | daa:AKL17_2636 | -
L-Cysteine Hydrogen-Sulfide-Lyase (Deaminating; Pyruvate-Forming) | H2O + L-Cysteine => NH3 + Pyruvate + H+ + H2S | cytosol | 4.1.99.1, 4.4.1.1, 4.4.1.28 | hpyr:K747_09185 | -
L-Cystine L-Cysteine-Lyase (Deaminating) | L-Cystine + H2O <=> Thiocysteine + NH3 + Pyruvate | cytosol | 4.4.1.1, 4.4.1.8 | hpyr:K747_09185 | -
Beta-cystathionase | (2R)-2-azaniumyl-4-{[(2R)-2-azaniumyl-2-carboxylatoethyl]sulfanyl}butanoate + H2O => NH3 + Pyruvate + Homocysteine | cytosol | 4.4.1.8 | hpyr:K747_09185 | -
Putrescine Aminopropyltransferase | Putrescine + S-Adenosylmethioninamine <=> Spermidine + H+ + 5-Methylthioadenosine | cytosol | 2.5.1.16 | hpyr:K747_11265 | -
S-Adenosylmethioninamine:Spermidine 3-Aminopropyltransferase | Spermine + H+ + 5-Methylthioadenosine <=> Spermidine + S-Adenosylmethioninamine | cytosol | 2.5.1.16, 2.5.1.22 | hpyr:K747_11265 | -

Subsystem: Cysteine and methionine metabolism